Metabolic pathways - Hylobates moloch (silvery gibbon) (part 15 of 15)
KEGG pathway hmh01100
Organism: Hylobates moloch (silvery gibbon) (Eukaryotes > Animals > Mammals > Primates)
The steps and any description are KEGG's general ones. This genome's genes are matched to them by orthology.

## Further reactions
Linamarin <=> Acetone cyanohydrin. Linamarin + H2O <=> Acetone cyanohydrin + beta-D-Glucose (R10040, EC 3.2.1.21). Catalysed by beta-glucosidase: 116456886.
N-Acetylaspartylglutamylglutamate <=> N-Acetylaspartylglutamate. N-Acetylaspartylglutamylglutamate + H2O <=> N-Acetylaspartylglutamate + L-Glutamate (R10688, EC 3.4.17.21). Catalysed by glutamate carboxypeptidase II (folate hydrolase 1): 116476797.
N-Acetylaspartylglutamate <=> N-Acetyl-L-aspartate. ATP + N-Acetyl-L-aspartate + L-Glutamate <=> ADP + Orthophosphate + N-Acetylaspartylglutamate (R10678, EC 6.3.2.41, 6.3.2.42). Catalysed by beta-citrylglutamate/N-acetylaspartylglutamate synthase: 116456202, RIMKLB, 116481450; N-acetylaspartylglutamate/N-acetylaspartylglutamylglutamate synthase: 116463700, 116463727.
N-Acetylaspartylglutamate <=> N-Acetyl-L-aspartate. N-Acetylaspartylglutamate + H2O <=> N-Acetyl-L-aspartate + L-Glutamate (R10687, EC 3.4.17.21). Catalysed by glutamate carboxypeptidase II (folate hydrolase 1): 116476797.
N-Acetylaspartylglutamylglutamate <=> N-Acetylaspartylglutamate. ATP + N-Acetylaspartylglutamate + L-Glutamate <=> ADP + Orthophosphate + N-Acetylaspartylglutamylglutamate (R10693, EC 6.3.2.42). Catalysed by N-acetylaspartylglutamate/N-acetylaspartylglutamylglutamate synthase: 116463700, 116463727.
Very-long-chain (3R)-3-hydroxyacyl-CoA <=> Very-long-chain 3-oxoacyl-CoA. Very-long-chain (3R)-3-hydroxyacyl-CoA + NADP+ <=> Very-long-chain 3-oxoacyl-CoA + NADPH + H+ (R10826, EC 1.1.1.330). Catalysed by 17beta-estradiol 17-dehydrogenase / very-long-chain 3-oxoacyl-CoA reductase: HSD17B12.
Very-long-chain (3R)-3-hydroxyacyl-CoA <=> Very-long-chain trans-2,3-dehydroacyl-CoA. Very-long-chain (3R)-3-hydroxyacyl-CoA <=> Very-long-chain trans-2,3-dehydroacyl-CoA + H2O (R10827, EC 4.2.1.134). Catalysed by very-long-chain (3R)-3-hydroxyacyl-CoA dehydratase: HACD4 (116458844), HACD2 (116466851), HACD1 (116475566), HACD3 (116482033), 116813818.
1-Phosphatidyl-1D-myo-inositol 3,5-bisphosphate <=> 1-Phosphatidyl-1D-myo-inositol 5-phosphate. 1-Phosphatidyl-1D-myo-inositol 3,5-bisphosphate + H2O <=> 1-Phosphatidyl-1D-myo-inositol 5-phosphate + Orthophosphate (R10928, EC 3.1.3.95). Catalysed by myotubularin: MTM1; myotubularin-related protein 1/2: MTMR2 (116476839), MTMR1 (116812112); myotubularin-related protein 3/4: MTMR3 (116459342), MTMR4 (116474404); myotubularin-related protein 6/7/8: MTMR6 (116467141), MTMR7 (116473777), MTMR8 (116811738); myotubularin-related protein 14: MTMR14 (116466705).
1-Phosphatidyl-1D-myo-inositol 5-phosphate <=> 1-Phosphatidyl-D-myo-inositol 4,5-bisphosphate. ATP + 1-Phosphatidyl-1D-myo-inositol 5-phosphate <=> ADP + 1-Phosphatidyl-D-myo-inositol 4,5-bisphosphate (R05803, EC 2.7.1.149). Catalysed by 1-phosphatidylinositol-5-phosphate 4-kinase: PIP4K2B (116474734), PIP4K2A (116478382), PIP4K2C (116480860).
(S)-2-Aminobutanoate <=> 2-Oxobutanoate. (S)-2-Aminobutanoate + 2-Oxoglutarate <=> 2-Oxobutanoate + L-Glutamate (R10991, EC 2.6.1.42). Catalysed by branched-chain amino acid aminotransferase: BCAT1, BCAT2.
(S)-2-Aminobutanoate <=> 2-Oxobutanoate. L-Alanine + 2-Oxobutanoate <=> Pyruvate + (S)-2-Aminobutanoate (R10992, EC 2.6.1.44). Catalysed by alanine-glyoxylate transaminase / (R)-3-amino-2-methylpropionate-pyruvate transaminase: AGXT2.
(S)-2-Aminobutanoate <=> gamma-L-Glutamyl-L-2-aminobutyrate. ATP + L-Glutamate + (S)-2-Aminobutanoate <=> ADP + Orthophosphate + gamma-L-Glutamyl-L-2-aminobutyrate (R10993, EC 6.3.2.2). Catalysed by glutamate---cysteine ligase catalytic subunit: GCLC; glutamate---cysteine ligase regulatory subunit: GCLM.
gamma-L-Glutamyl-L-2-aminobutyrate <=> Ophthalmate. ATP + gamma-L-Glutamyl-L-2-aminobutyrate + Glycine <=> ADP + Orthophosphate + Ophthalmate (R10994, EC 6.3.2.3). Catalysed by glutathione synthase: GSS.
Isomaltose <=> D-Glucose. Isomaltose + H2O <=> alpha-D-Glucose + D-Glucose (R01718, EC 3.2.1.10). Catalysed by sucrase-isomaltase: SI.
1-Phosphatidyl-1D-myo-inositol 3,5-bisphosphate <=> 1-Phosphatidyl-1D-myo-inositol 3-phosphate. 1-Phosphatidyl-1D-myo-inositol 3,5-bisphosphate + H2O <=> 1-Phosphatidyl-1D-myo-inositol 3-phosphate + Orthophosphate (R12124, EC 3.1.3.-). Catalysed by phosphatidylinositol 3,5-bisphosphate 5-phosphatase: FIG4 (116470835).
Polyprenol <=> Dolichol. Dolichol + NADP+ <=> Polyprenol + NADPH + H+ (R12299, EC 1.3.1.94). Catalysed by 3-oxo-5-alpha-steroid 4-dehydrogenase 3 / polyprenol reductase: SRD5A3.
Dolichol <=> Dolichyl phosphate. CTP + Dolichol <=> CDP + Dolichyl phosphate (R01018, EC 2.7.1.108). Catalysed by dolichol kinase: DOLK (116475741).
Dolichol <=> Dolichal. Dolichol + NADP+ <=> Dolichal + NADPH + H+ (R13403, EC 1.1.1.441). Catalysed by polyprenol dehydrogenase [NAD(P)H]: DHRSX (116812241).
Dolichal <=> ditrans,polycis-Polyprenal. Dolichal + NADP+ <=> ditrans,polycis-Polyprenal + NADPH + H+ (R13444, EC 1.3.1.94). Catalysed by 3-oxo-5-alpha-steroid 4-dehydrogenase 3 / polyprenol reductase: SRD5A3.
C22972 <=> C22966 + Hexadecanoic acid. C22972 + H2O <=> C22966 + Hexadecanoic acid (R12687, EC 3.-.-.-). Catalysed by GPI inositol-deacylase: PGAP1.
C22966 <=> C22967. C22966 + H2O <=> C22967 + Unsaturated fatty acid (R13395, EC 3.1.1.-). Catalysed by post-GPI attachment to proteins factor 3: PGAP3.
Daidzin <=> Daidzein. Daidzin + H2O <=> Daidzein + beta-D-Glucose (R13051, EC 3.2.1.21). Catalysed by beta-glucosidase: 116456886.
Sialyl-3-paragloboside <=> IV4GalNAcb-SPG ganglioside. Sialyl-3-paragloboside + UDP-N-acetyl-D-galactosamine <=> IV4GalNAcb-SPG ganglioside + UDP (R13169, EC 2.4.1.165). Catalysed by beta-1,4-N-acetylgalactosaminyltransferase 2: B4GALNT2 (116474348).
Globo-H <=> Globo-A. Globo-H + UDP-N-acetyl-D-galactosamine <=> Globo-A + UDP (R13171, EC 2.4.1.40). Catalysed by histo-blood group ABO system transferase: ABO.
Globo-H <=> Globo-B. Globo-H + UDP-D-galactose <=> Globo-B + UDP (R13172, EC 2.4.1.37). Catalysed by histo-blood group ABO system transferase: ABO.
5alpha-Pregnane-3,20-dione <=> 5alpha-Pregnan-17alpha-ol-3,20-dione. 5alpha-Pregnane-3,20-dione + [Reduced NADPH---hemoprotein reductase] + Oxygen <=> 5alpha-Pregnan-17alpha-ol-3,20-dione + [Oxidized NADPH---hemoprotein reductase] + H2O (R13212, EC 1.14.14.19). Catalysed by steroid 17alpha-monooxygenase / 17alpha-hydroxyprogesterone deacetylase: 116484149.
(GlcN)1 (Man)3 (EtN)2 (P)2 (protein)1 (Ino-P)1 <=> (GalNAc)1 (GlcN)1 (Man)3 (EtN)2 (P)2 (protein)1 (Ino-P)1. UDP-N-acetyl-D-galactosamine + G13046 <=> UDP + G13350 (R13390). Catalysed by post-GPI attachment to proteins factor 4: PGAP4 (116475344).
(GalNAc)1 (GlcN)1 (Man)3 (EtN)2 (P)2 (protein)1 (Ino-P)1 <=> (Gal)1 (GalNAc)1 (GlcN)1 (Man)3 (EtN)2 (P)2 (protein)1 (Ino-P)1. UDP-D-galactose + G13350 <=> UDP + G13351 (R13391, EC 2.4.1.62). Catalysed by ganglioside galactosyltransferase: B3GALT4.
Polyprenol <=> ditrans,polycis-Polyprenal. Polyprenol + NAD+ <=> ditrans,polycis-Polyprenal + NADH + H+ (R13402, EC 1.1.1.441). Catalysed by polyprenol dehydrogenase [NAD(P)H]: DHRSX.
21-Deoxycortisol <=> 11beta-Hydroxyandrost-4-ene-3,17-dione. 21-Deoxycortisol + [Reduced NADPH---hemoprotein reductase] + Oxygen <=> 11beta-Hydroxyandrost-4-ene-3,17-dione + Acetate + [Oxidized NADPH---hemoprotein reductase] + H2O (R13460, EC 1.14.14.32). Catalysed by steroid 17alpha-monooxygenase / 17alpha-hydroxyprogesterone deacetylase: 116484149.
Acyl-[acyl-carrier protein] + Malonyl-[acyl-carrier protein] <=> 3-Oxoacyl-[acyl-carrier protein] + CO2 + Acyl-carrier protein (R02768, EC 2.3.1.179). Catalysed by 3-oxoacyl-[acyl-carrier-protein] synthase II: OXSM.

## Other genes on the map
116478821: cytochrome b-c1 complex subunit Rieske, mitochondrial [K00411; EC 7.1.1.8]
116813689: ubiquinol-cytochrome c reductase cytochrome c1 subunit [K00413]
116473447: ubiquinol-cytochrome c reductase core subunit 1 [K00414]
116471120: ubiquinol-cytochrome c reductase core subunit 2 [K00415]
116473111: ubiquinol-cytochrome c reductase subunit 6 [K00416]
116480828: ubiquinol-cytochrome c reductase subunit 6 [K00416]
116457103: ubiquinol-cytochrome c reductase subunit 7 [K00417]
116471795: ubiquinol-cytochrome c reductase subunit 7 [K00417]
116813443: ubiquinol-cytochrome c reductase subunit 7 [K00417]
116470828: ubiquinol-cytochrome c reductase subunit 8 [K00418]
116480043: ubiquinol-cytochrome c reductase subunit 8 [K00418]
116459021: ubiquinol-cytochrome c reductase subunit 9 [K00419]
116811705: ubiquinol-cytochrome c reductase subunit 9 [K00419]
116478869: ubiquinol-cytochrome c reductase subunit 10 [K00420]
116484013: ubiquinol-cytochrome c reductase subunit 10 [K00420]
116484546: ubiquinol-cytochrome c reductase subunit 10 [K00420]
SCD5 (116466109): stearoyl-CoA desaturase 5 [K00507; EC 1.14.19.1]
SCD (116485077): stearoyl-CoA desaturase [K00507; EC 1.14.19.1]
B3GAT1 (116477194): galactosylgalactosylxylosylprotein 3-beta-glucuronosyltransferase 1 isoform X1 [K00735; EC 2.4.1.135]
ST6GAL2 (116483264): beta-galactoside alpha-2,6-sialyltransferase 2 [K00779; EC 2.4.3.1]
ATP4A (116478910): potassium-transporting ATPase alpha chain 1 isoform X2 [K01542; EC 7.2.2.19]
ATP4B (116467592): potassium-transporting ATPase subunit beta [K01543; EC 7.2.2.19]
ATP12A (116466399): potassium-transporting ATPase alpha chain 2 [K01544; EC 7.2.2.19]
GLCE (116482598): D-glucuronyl C5-epimerase isoform X1 [K01793; EC 5.1.3.17]
116810171: F-type H+-transporting ATPase subunit a [K02126]
116810507: F-type H+-transporting ATPase subunit a [K02126]
ATP5PB (116469616): ATP synthase F(0) complex subunit B1, mitochondrial [K02127]
116809726: F-type H+-transporting ATPase subunit b [K02127]
116467551: F-type H+-transporting ATPase subunit c [K02128]
116468490: F-type H+-transporting ATPase subunit c [K02128]
ATP5MC1 (116474681): ATP synthase F(0) complex subunit C1, mitochondrial [K02128]
116479340: F-type H+-transporting ATPase subunit c [K02128]
ATP5MC2 (116480990): LOW QUALITY PROTEIN: ATP synthase F(0) complex subunit C2, mitochondrial [K02128]
ATP5MC3 (116810638): ATP synthase F(0) complex subunit C3, mitochondrial [K02128]
116811267: F-type H+-transporting ATPase subunit c [K02128]
ATP5ME (116456647): F-type H+-transporting ATPase subunit e [K02129]
116472571: F-type H+-transporting ATPase subunit f [K02130]
116474193: F-type H+-transporting ATPase subunit f [K02130]
ATP5MF (116810902): F-type H+-transporting ATPase subunit f [K02130]
ATP5PF (116482164): ATP synthase-coupling factor 6, mitochondrial isoform X1 [K02131]
ATP5F1A (116468579): ATP synthase subunit alpha, mitochondrial [K02132]
ATP5F1B (116480897): ATP synthase subunit beta, mitochondrial [K02133; EC 7.1.2.2]
ATP5F1D (116483820): ATP synthase subunit delta, mitochondrial [K02134]
116463284: F-type H+-transporting ATPase subunit epsilon [K02135]
116463374: F-type H+-transporting ATPase subunit epsilon [K02135]
116466389: F-type H+-transporting ATPase subunit epsilon [K02135]
ATP5F1C (116468460): ATP synthase subunit gamma, mitochondrial isoform X1 [K02136]
ATP5PO (116482310): ATP synthase subunit O, mitochondrial [K02137]
ATP5PD (116483666): ATP synthase subunit d, mitochondrial [K02138]
116456656: F-type H+-transporting ATPase subunit g [K02140]
ATP5MGL (116459483): F-type H+-transporting ATPase subunit g [K02140]
116468405: F-type H+-transporting ATPase subunit g [K02140]
116471607: F-type H+-transporting ATPase subunit g [K02140]
ATP5MG (116477011): F-type H+-transporting ATPase subunit g [K02140]
ATP6V1H (116813296): V-type proton ATPase subunit H isoform X1 [K02144]
ATP6V1A (116466938): V-type proton ATPase catalytic subunit A [K02145; EC 7.1.2.2]
ATP6V0D1 (116471389): V-type proton ATPase subunit d 1 [K02146]
ATP6V0D2 (116812669): V-type proton ATPase subunit d 2 [K02146]
ATP6V1B2 (116461625): V-type proton ATPase subunit B, brain isoform [K02147]
ATP6V1B1 (116483115): V-type proton ATPase subunit B, kidney isoform [K02147]
ATP6V1C2 (116480231): V-type proton ATPase subunit C 2 isoform X2 [K02148]
ATP6V1C1 (116813494): V-type proton ATPase subunit C 1 [K02148]
ATP6V1D (116485159): V-type proton ATPase subunit D [K02149]
ATP6V1E1 (116459451): V-type proton ATPase subunit E 1 isoform X1 [K02150]
ATP6V1E2 (116484010): V-type proton ATPase subunit E 2 [K02150]
116461898: V-type H+-transporting ATPase subunit F [K02151]
ATP6V1F (116814333): V-type proton ATPase subunit F [K02151]
ATP6V1G3 (116457607): V-type proton ATPase subunit G 3 isoform X1 [K02152]
ATP6V1G2 (116460114): V-type proton ATPase subunit G 2 isoform X1 [K02152]
ATP6V1G1 (116475582): V-type proton ATPase subunit G 1 [K02152]
116478647: V-type H+-transporting ATPase subunit G [K02152]
ATP6V0E1 (116471860): V-type proton ATPase subunit e 1 [K02153]
116472431: V-type H+-transporting ATPase subunit e [K02153]
116473889: V-type H+-transporting ATPase subunit e [K02153]
116814509: V-type H+-transporting ATPase subunit e [K02153]
TCIRG1 (116469099): V-type proton ATPase 116 kDa subunit a 3 [K02154]
ATP6V0A1 (116474867): V-type proton ATPase 116 kDa subunit a 1 isoform X1 [K02154]
ATP6V0A2 (116477722): V-type proton ATPase 116 kDa subunit a 2 isoform X1 [K02154]
ATP6V0A4 (116812153): V-type proton ATPase 116 kDa subunit a 4 [K02154]
116459797: V-type H+-transporting ATPase 16kDa proteolipid subunit [K02155]
ATP6V0C (116462335): V-type proton ATPase 16 kDa proteolipid subunit c [K02155]
116474370: cytochrome c oxidase assembly protein subunit 11 [K02258]
116466900: cytochrome c oxidase assembly protein subunit 17 [K02260]
116461312: cytochrome c oxidase subunit 4 [K02263]
116470741: cytochrome c oxidase subunit 4 [K02263]
116467991: cytochrome c oxidase subunit 5a [K02264]
116481919: cytochrome c oxidase subunit 5a [K02264]
116456926: cytochrome c oxidase subunit 5b [K02265]
116466323: cytochrome c oxidase subunit 5b [K02265]
116482986: cytochrome c oxidase subunit 5b [K02265]
116471196: cytochrome c oxidase subunit 6a [K02266]
116477827: cytochrome c oxidase subunit 6a [K02266]
116478914: cytochrome c oxidase subunit 6b [K02267]
116479218: cytochrome c oxidase subunit 6b [K02267]
116813467: cytochrome c oxidase subunit 6c [K02268]
116468858: cytochrome c oxidase subunit 7a [K02270]
116478944: cytochrome c oxidase subunit 7a [K02270]
COX7A2L (116483639): cytochrome c oxidase subunit 7a [K02270]
116456710: cytochrome c oxidase subunit 7b [K02271]
116458524: cytochrome c oxidase subunit 7b [K02271]
116460740: cytochrome c oxidase subunit 7b [K02271]
116811106: cytochrome c oxidase subunit 7b [K02271]
116812505: cytochrome c oxidase subunit 7b [K02271]
116812582: cytochrome c oxidase subunit 7b [K02271]
116457035: cytochrome c oxidase subunit 7c [K02272]
116457630: cytochrome c oxidase subunit 7c [K02272]
116466514: cytochrome c oxidase subunit 7c [K02272]
116471025: cytochrome c oxidase subunit 7c [K02272]
116484067: cytochrome c oxidase subunit 7c [K02272]
116468931: cytochrome c oxidase subunit 8 [K02273]
116485090: cytochrome c oxidase subunit 8 [K02273]
FUOM (116481684): fucose mutarotase isoform X1 [K02431; EC 5.1.3.29]
GNPDA2 (116457122): glucosamine-6-phosphate isomerase 2 [K02564; EC 3.5.99.6]
GNPDA1 (116471650): glucosamine-6-phosphate isomerase 1 [K02564; EC 3.5.99.6]
NDST1 (116471718): bifunctional heparan sulfate N-deacetylase/N-sulfotransferase 1 [K02576; EC 3.5.1.-, 2.8.2.8]
NDST2 (116459663): bifunctional heparan sulfate N-deacetylase/N-sulfotransferase 2 isoform X1 [K02577; EC 3.5.1.-, 2.8.2.8]
116463311: bifunctional heparan sulfate N-deacetylase/N-sulfotransferase 3 isoform X1 [K02578; EC 3.5.1.-, 2.8.2.8]
116463277: bifunctional heparan sulfate N-deacetylase/N-sulfotransferase 4 [K02579; EC 3.5.1.-, 2.8.2.8]
SLC33A1 (116481188): acetyl-coenzyme A transporter 1 isoform X1 [K03372; EC 2.3.1.-]
ATP6V0B (116473060): V-type proton ATPase 21 kDa proteolipid subunit c'' [K03661]
ATP6AP1 (116464797): V-type H+-transporting ATPase S1 subunit [K03662]
ST3GAL6 (116467025): LOW QUALITY PROTEIN: type 2 lactosamine alpha-2,3-sialyltransferase [K03792; EC 2.4.3.6]
NDUFS4 (116462285): NADH dehydrogenase [ubiquinone] iron-sulfur protein 4, mitochondrial isoform X1 [K03937]
NDUFS5 (116472984): NADH dehydrogenase [ubiquinone] iron-sulfur protein 5 [K03938]
116474589: NADH dehydrogenase (ubiquinone) Fe-S protein 5 [K03938]
116479923: NADH dehydrogenase (ubiquinone) Fe-S protein 5 [K03938]
NDUFS6 (116456788): NADH dehydrogenase [ubiquinone] iron-sulfur protein 6, mitochondrial [K03939]
116464274: NADH dehydrogenase (ubiquinone) Fe-S protein 6 [K03939]
116464279: NADH dehydrogenase (ubiquinone) Fe-S protein 6 [K03939]
NDUFV3 (116481681): NADH dehydrogenase [ubiquinone] flavoprotein 3, mitochondrial isoform X1 [K03944]
NDUFA1 (116811998): NADH dehydrogenase [ubiquinone] 1 alpha subcomplex subunit 1 [K03945]
NDUFA2 (116471600): NADH dehydrogenase [ubiquinone] 1 alpha subcomplex subunit 2 isoform X1 [K03946]
116812249: NADH dehydrogenase (ubiquinone) 1 alpha subcomplex subunit 2 [K03946]
116457665: NADH dehydrogenase (ubiquinone) 1 alpha subcomplex subunit 3 [K03947]
116471190: NADH dehydrogenase (ubiquinone) 1 alpha subcomplex subunit 3 [K03947]
NDUFA3 (116479184): NADH dehydrogenase [ubiquinone] 1 alpha subcomplex subunit 3 [K03947]
116468192: NADH dehydrogenase (ubiquinone) 1 alpha subcomplex subunit 4 [K03948]
116469688: NADH dehydrogenase (ubiquinone) 1 alpha subcomplex subunit 4 [K03948]
116469796: NADH dehydrogenase (ubiquinone) 1 alpha subcomplex subunit 4 [K03948]
116811178: NADH dehydrogenase (ubiquinone) 1 alpha subcomplex subunit 4 [K03948]
COXFA4 (116813617): cytochrome c oxidase subunit NDUFA4 [K03948]
116459108: NADH dehydrogenase (ubiquinone) 1 alpha subcomplex subunit 5 [K03949]
116466356: NADH dehydrogenase (ubiquinone) 1 alpha subcomplex subunit 5 [K03949]
116471218: NADH dehydrogenase (ubiquinone) 1 alpha subcomplex subunit 5 [K03949]
NDUFA5 (116814302): NADH dehydrogenase [ubiquinone] 1 alpha subcomplex subunit 5 isoform X1 [K03949]
NDUFA6 (116458807): NADH dehydrogenase [ubiquinone] 1 alpha subcomplex subunit 6 [K03950]
NDUFA7 (116478399): NADH dehydrogenase [ubiquinone] 1 alpha subcomplex subunit 7 [K03951]
NDUFA8 (116475617): NADH dehydrogenase [ubiquinone] 1 alpha subcomplex subunit 8 [K03952]
NDUFA9 (116472560): NADH dehydrogenase [ubiquinone] 1 alpha subcomplex subunit 9, mitochondrial isoform X1 [K03953]
NDUFA10 (116814514): NADH dehydrogenase [ubiquinone] 1 alpha subcomplex subunit 10, mitochondrial isoform X3 [K03954]
NDUFAB1 (116471141): acyl carrier protein, mitochondrial [K03955]
116464026: NADH dehydrogenase (ubiquinone) 1 alpha subcomplex subunit 11 [K03956]
116464030: NADH dehydrogenase (ubiquinone) 1 alpha subcomplex subunit 11 [K03956]
116476238: NADH dehydrogenase (ubiquinone) 1 beta subcomplex subunit 1 [K03957]
NDUFB1 (116484857): NADH dehydrogenase [ubiquinone] 1 beta subcomplex subunit 1 isoform X1 [K03957]
NDUFB2 (116814430): NADH dehydrogenase [ubiquinone] 1 beta subcomplex subunit 2, mitochondrial isoform X1 [K03958]
116456270: NADH dehydrogenase (ubiquinone) 1 beta subcomplex subunit 3 [K03959]
116475658: NADH dehydrogenase (ubiquinone) 1 beta subcomplex subunit 3 [K03959]
NDUFB4 (116466891): NADH dehydrogenase [ubiquinone] 1 beta subcomplex subunit 4 [K03960]
116483082: NADH dehydrogenase (ubiquinone) 1 beta subcomplex subunit 4 [K03960]
116811503: NADH dehydrogenase (ubiquinone) 1 beta subcomplex subunit 4 [K03960]
NDUFB5 (116481268): NADH dehydrogenase [ubiquinone] 1 beta subcomplex subunit 5, mitochondrial isoform X1 [K03961]
NDUFB6 (116458229): NADH dehydrogenase [ubiquinone] 1 beta subcomplex subunit 6 isoform X1 [K03962]
NDUFB7 (116478601): NADH dehydrogenase [ubiquinone] 1 beta subcomplex subunit 7 [K03963]
NDUFB8 (116485009): NADH dehydrogenase [ubiquinone] 1 beta subcomplex subunit 8, mitochondrial [K03964]
NDUFB9 (116813580): NADH dehydrogenase [ubiquinone] 1 beta subcomplex subunit 9 isoform X1 [K03965]
NDUFB10 (116462643): NADH dehydrogenase [ubiquinone] 1 beta subcomplex subunit 10 isoform X1 [K03966]
NDUFC1 (116464170): NADH dehydrogenase [ubiquinone] 1 subunit C1, mitochondrial [K03967]
NDUFC2 (116476737): NADH dehydrogenase [ubiquinone] 1 subunit C2 [K03968]
GPAA1 (116813687): GPI-anchor transamidase subunit GAA1 [K05289]
PIGK (116469869): GPI-anchor transamidase subunit K [K05290]
PIGS (116474614): GPI-anchor transamidase subunit S [K05291]
PIGT (116461234): GPI-anchor transamidase subunit T [K05292]
PIGU (116461497): GPI-anchor transamidase subunit U [K05293]
116471160: cytochrome c [K08738]
116476907: cytochrome c [K08738]
116809676: cytochrome c [K08738]
116811446: cytochrome c [K08738]
116812987: cytochrome c [K08738]
B4GALNT3 (116472508): beta-1,4-N-acetylgalactosaminyltransferase 3 isoform X1 [K09656; EC 2.4.1.244]
B4GALNT4 (116466564): N-acetyl-beta-glucosaminyl-glycoprotein 4-beta-N-acetylgalactosaminyltransferase 1 [K09657; EC 2.4.1.244]
CHST8 (116478863): carbohydrate sulfotransferase 8 [K09672; EC 2.8.2.-]
CHST9 (116468647): carbohydrate sulfotransferase 9 isoform X1 [K09673; EC 2.8.2.-]
CHST10 (116483219): carbohydrate 3-sulfotransferase 10 [K09674; EC 2.8.2.-]
B3GAT2 (116469172): galactosylgalactosylxylosylprotein 3-beta-glucuronosyltransferase 2 [K10157; EC 2.4.1.135]
FADS1 (116468867): LOW QUALITY PROTEIN: acyl-CoA (8-3)-desaturase [K10224; EC 1.14.19.44]
116476180: NADH dehydrogenase (ubiquinone) 1 beta subcomplex subunit 11 [K11351]
NDUFB11 (116811635): NADH dehydrogenase [ubiquinone] 1 beta subcomplex subunit 11, mitochondrial [K11351]
NDUFA12 (116479108): NADH dehydrogenase [ubiquinone] 1 alpha subcomplex subunit 12 isoform X1 [K11352]
NDUFA13 (116478746): NADH dehydrogenase [ubiquinone] 1 alpha subcomplex subunit 13 isoform X1 [K11353]
PDHX (116476358): dihydrolipoamide dehydrogenase-binding protein of pyruvate dehydrogenase complex [K13997]
PFKFB1 (116811310): 6-phosphofructo-2-kinase/fructose-2, 6-bisphosphatase 1 isoform X1 [K19028; EC 2.7.1.105, 3.1.3.46]
PFKFB2 (116457715): 6-phosphofructo-2-kinase/fructose-2, 6-bisphosphatase 2 isoform X2 [K19029; EC 2.7.1.105, 3.1.3.46]
PFKFB4 (116473505): 6-phosphofructo-2-kinase/fructose-2, 6-bisphosphatase 4 isoform X1 [K19030; EC 2.7.1.105, 3.1.3.46]

## Modules complete in this genome
Steroid hormone biosynthesis, cholesterol => pregnenolone => progesterone (M00107)
C21-Steroid hormone biosynthesis, progesterone => cortisol/cortisone (M00109)
C19/C18-Steroid hormone biosynthesis, pregnenolone => androstenedione => estrone (M00110)
Serine biosynthesis, glycerate-3P => serine (M00020)
GABA (gamma-Aminobutyrate) shunt (M00027)
Thyroid hormone biosynthesis, tyrosine => triiodothyronine/thyroxine (M00043)
C10-C20 isoprenoid biosynthesis, non-plant eukaryotes (M00367)
Urea cycle (M00029)
Methionine degradation (M00035)
Ubiquinone biosynthesis, eukaryotes, 4-hydroxybenzoate + polyprenyl-PP => ubiquinone (M00128)
De novo purine biosynthesis, PRPP + glutamine => IMP (M00048)
Adenine ribonucleotide biosynthesis, IMP => ADP,ATP (M00049)
Guanine ribonucleotide biosynthesis, IMP => GDP,GTP (M00050)
Pyrimidine ribonucleotide biosynthesis, UMP => UDP/UTP,CDP/CTP (M00052)
Inositol phosphate metabolism, PI=> PIP2 => Ins(1,4,5)P3 => Ins(1,3,4,5)P4 (M00130)
Inositol phosphate metabolism, Ins(1,3,4,5)P4 => Ins(1,3,4)P3 => myo-inositol (M00131)
Inositol phosphate metabolism, Ins(1,3,4)P3 => phytate (M00132)
Polyamine biosynthesis, arginine => ornithine => putrescine (M00134)
Lysine degradation, lysine => saccharopine => acetoacetyl-CoA (M00032)
Deoxyribonucleotide biosynthesis, ADP/GDP/CDP/UDP => dATP/dGTP/dCTP/dUTP (M00053)
Methionine salvage pathway (M00034)
Leucine degradation, leucine => acetoacetate + acetyl-CoA (M00036)
beta-Oxidation, acyl-CoA synthesis (M00086)
GABA biosynthesis, eukaryotes, putrescine => GABA (M00135)
Lactosylceramide biosynthesis (M00066)
C1-unit interconversion, eukaryotes (M00141)
N-glycan precursor biosynthesis (M00055)
O-glycan biosynthesis, mucin type core (M00056)
Glycosaminoglycan biosynthesis, linkage tetrasaccharide (M00057)
Glycosaminoglycan biosynthesis, chondroitin sulfate backbone (M00058)
Glycosaminoglycan biosynthesis, heparan sulfate backbone (M00059)
Cysteine biosynthesis, homocysteine + serine => cysteine (M00338)
Catecholamine biosynthesis, tyrosine => dopamine => noradrenaline => adrenaline (M00042)
Tyrosine degradation, tyrosine => homogentisate (M00044)
Histidine degradation, histidine => N-formiminoglutamate => glutamate (M00045)
Creatine pathway (M00047)
NADH dehydrogenase (ubiquinone) Fe-S protein/flavoprotein complex, mitochondria (M00143)
NADH dehydrogenase (ubiquinone) 1 alpha subcomplex (M00146)
NADH dehydrogenase (ubiquinone) 1 beta subcomplex (M00147)
Succinate dehydrogenase (ubiquinone) (M00148)
Citrate cycle, first carbon oxidation, oxaloacetate => 2-oxoglutarate (M00010)
Citrate cycle, second carbon oxidation, 2-oxoglutarate => oxaloacetate (M00011)
Glycolysis, core module involving three-carbon compounds (M00002)
Gluconeogenesis, oxaloacetate => fructose-6P (M00003)
Pentose phosphate pathway (Pentose phosphate cycle) (M00004)
PRPP biosynthesis, ribose-5P => PRPP (M00005)
Pentose phosphate pathway, oxidative phase, glucose-6P => ribulose-5P (M00006)
Glycolysis (Embden-Meyerhof pathway), glucose => pyruvate (M00001)
Glutathione biosynthesis, glutamate => glutathione (M00118)
Fatty acid elongation in endoplasmic reticulum (M00415)
Pentose phosphate pathway, non-oxidative phase, fructose-6P => ribose-5P (M00007)
Citrate cycle (TCA cycle, Krebs cycle) (M00009)
Cholecalciferol biosynthesis (M00103)
Bile acid biosynthesis, cholesterol => cholate/chenodeoxycholate (M00104)
Conjugated bile acid biosynthesis, cholate => taurocholate/glycocholate (M00106)
Glucuronate pathway (uronate pathway) (M00014)
Proline biosynthesis, glutamate => proline (M00015)
Coenzyme A biosynthesis, pantothenate => CoA (M00120)
C5 isoprenoid biosynthesis, mevalonate pathway (M00095)
Acylglycerol degradation (M00098)
Sphingosine biosynthesis (M00099)
Sphingosine degradation (M00100)
Propanoyl-CoA metabolism, propanoyl-CoA => succinyl-CoA (M00741)
UDP-Glc biosynthesis, Glc => UDP-Glc (M00549)
Betaine biosynthesis, choline => betaine (M00555)
Glycine cleavage system (M00621)
Galactose degradation, Leloir pathway, galactose => alpha-D-glucose-1P (M00632)
UDP-Gal biosynthesis, Gal => UDP-Gal (M00554)
Sulfoglycolipids biosynthesis, ceramide/1-alkyl-2-acylglycerol => sulfatide/seminolipid (M00067)
Glycosphingolipid biosynthesis, globo-series, LacCer => Gb4Cer (M00068)
Glycosphingolipid biosynthesis, ganglio series, LacCer => GT3 (M00069)
Glycosphingolipid biosynthesis, lacto-series, LacCer => Lc4Cer (M00070)
Glycosphingolipid biosynthesis, neolacto-series, LacCer => nLc4Cer (M00071)
N-glycosylation by oligosaccharyltransferase (M00072)
N-glycan precursor trimming (M00073)
N-glycan biosynthesis, complex type (M00075)
V-type ATPase, eukaryotes (M00160)
Keratan sulfate degradation (M00079)
Fatty acid biosynthesis, initiation (M00082)
Fatty acid biosynthesis, elongation (M00083)
Pyruvate oxidation, pyruvate => acetyl-CoA (M00307)
Fatty acid elongation in mitochondria (M00085)
beta-Oxidation (M00087)
Triacylglycerol biosynthesis (M00089)
Phosphatidylcholine (PC) biosynthesis, choline => PC (M00090)
Phosphatidylcholine (PC) biosynthesis, PE => PC (M00091)
Phosphatidylethanolamine (PE) biosynthesis, ethanolamine => PE (M00092)
Ceramide biosynthesis (M00094)
beta-Oxidation, peroxisome, VLCFA (M00861)
Fatty acid biosynthesis in mitochondria, animals (M00873)
Heme biosynthesis, animals and fungi, glycine => heme (M00868)
Tetrahydrobiopterin biosynthesis, GTP => BH4 (M00842)
Arginine biosynthesis, ornithine => arginine (M00844)
Glycogen degradation, glycogen => glucose-6P (M00855)
Glycogen biosynthesis, glucose-1P => glycogen/starch (M00854)
Lipoic acid biosynthesis, eukaryotes, octanoyl-ACP => dihydrolipoyl-H (M00882)
Lipoic acid biosynthesis, animals and bacteria, octanoyl-ACP => dihydrolipoyl-H => dihydrolipoyl-E2 (M00883)
Molybdenum cofactor biosynthesis, GTP => molybdenum cofactor (M00880)
UDP-GlcNAc biosynthesis, eukaryotes, Fru-6P => UDP-GlcNAc (M00892)
O-glycan biosynthesis, mannose type (core M3) (M00872)
beta-Oxidation, peroxisome, tri/dihydroxycholestanoyl-CoA => choloyl/chenodeoxycholoyl-CoA (M00862)
Pyrimidine deoxyribonucleotide biosynthesis, UDP => dTTP (M00938)
Proline degradation, proline => glutamate (M00970)
Proline metabolism (M00972)
Guanine ribonucleotide degradation, GMP => Urate (M00959)
CMP-Neu5Ac/Neu5Gc biosynthesis, animals, UDP-GlcNAc => CMP-Neu5Ac => CMP-Neu5Gc (M00955)
Betaine metabolism, animals, betaine => glycine (M00974)
Adenine ribonucleotide degradation, AMP => Urate (M00958)
NAD biosynthesis, tryptophan => quinolinate => NAD (M00912)
GDP-L-Fuc biosynthesis, GDP-Man => GDP-L-Fuc (M01016)
C19-Steroid hormone biosynthesis (androgen backdoor pathway), pregnenolone => androsterone => dihydrotestosterone (M00977)
GPI-anchor remodeling (M00983)
UDP-GlcNAc biosynthesis, GlcNAc => UDP-GlcNAc (M01003)
GDP-Man biosynthesis, Man => GDP-Man (M01015)
GDP-Man biosynthesis, Fru-6P => GDP-Man (M01000)
C19-Steroid hormone biosynthesis, pregnenolone => testosterone => dihydrotestosterone (M00976)

## Related pathways
Glycolysis / Gluconeogenesis; Citrate cycle (TCA cycle); Pentose phosphate pathway; Pentose and glucuronate interconversions; Fructose and mannose metabolism; Galactose metabolism; Ascorbate and aldarate metabolism; Fatty acid biosynthesis; Fatty acid elongation; Fatty acid degradation; Steroid biosynthesis; Primary bile acid biosynthesis; Ubiquinone and other terpenoid-quinone biosynthesis; Steroid hormone biosynthesis; Oxidative phosphorylation; Arginine biosynthesis; Purine metabolism; Caffeine metabolism; Pyrimidine metabolism; Alanine, aspartate and glutamate metabolism; Glycine, serine and threonine metabolism; Cysteine and methionine metabolism; Valine, leucine and isoleucine degradation; Valine, leucine and isoleucine biosynthesis; Lysine degradation; Arginine and proline metabolism; Histidine metabolism; Tyrosine metabolism; Phenylalanine metabolism; Tryptophan metabolism; Phenylalanine, tyrosine and tryptophan biosynthesis; beta-Alanine metabolism; Taurine and hypotaurine metabolism; Phosphonate and phosphinate metabolism; Selenocompound metabolism; D-Amino acid metabolism; Glutathione metabolism; Starch and sucrose metabolism; N-Glycan biosynthesis; Other glycan degradation; Mucin type O-glycan biosynthesis; Various types of N-glycan biosynthesis; Other types of O-glycan biosynthesis; Mannose type O-glycan biosynthesis; Amino sugar and nucleotide sugar metabolism; Neomycin, kanamycin and gentamicin biosynthesis; Glycosaminoglycan degradation; Glycosaminoglycan biosynthesis - chondroitin sulfate / dermatan sulfate; Glycosaminoglycan biosynthesis - keratan sulfate; Glycosaminoglycan biosynthesis - heparan sulfate / heparin; Glycerolipid metabolism; Inositol phosphate metabolism; Glycosylphosphatidylinositol (GPI)-anchor biosynthesis; Glycerophospholipid metabolism; Ether lipid metabolism; Arachidonic acid metabolism; Linoleic acid metabolism; alpha-Linolenic acid metabolism; Sphingolipid metabolism; Glycosphingolipid biosynthesis - lacto and neolacto series; Glycosphingolipid biosynthesis - globo and isoglobo series; Glycosphingolipid biosynthesis - ganglio series; Pyruvate metabolism; Glyoxylate and dicarboxylate metabolism; Propanoate metabolism; Butanoate metabolism; One carbon pool by folate; Thiamine metabolism; Riboflavin metabolism; Vitamin B6 metabolism; Nicotinate and nicotinamide metabolism; Pantothenate and CoA biosynthesis; Biotin metabolism; Lipoic acid metabolism; Folate biosynthesis; Retinol metabolism; Porphyrin metabolism; Terpenoid backbone biosynthesis; Nitrogen metabolism; Sulfur metabolism; Metabolism of xenobiotics by cytochrome P450; Drug metabolism - cytochrome P450; Drug metabolism - other enzymes; Biosynthesis of unsaturated fatty acids
